One subsystem of RA10 (SystemsBioinformatics/pub-data), a genome-scale metabolic model of Pseudomonas putida KT2440: 3 reactions and 6 genes.

1. catalase, EC 1.11.1.6, 1.11.1.21
   2 hydrogen peroxide -> oxygen + 2 H2O  (system)
   Genes: PP_0115 or PP_0481 or PP_3668

2. superoxide dismutase, EC 1.15.1.1
   2 H+ + 2 superoxide -> hydrogen peroxide + oxygen  (system)
   Genes: PP_0915 or PP_0946

3. glutathione peroxidase, EC 1.11.1.9
   2 glutathione + hydrogen peroxide -> glutathione disulfide + 2 H2O  (system)
   Genes: PP_0777

Subsystem: reactive oxygen species degradation